Exchange and demand reactions in an organism or community that the file does not name
Subsystem of Ecoli2011-iJO1366 (ankueken/network_reduction_by_balanced_complexes), a genome-scale metabolic model of an organism or community that the file does not name. It holds 111 reactions.

Boundary reactions, cytosol, leaves the system: P-Cresol; Oxamate; (R)-Propane-1,2-diol; (S)-Propane-1,2-diol; Acetaldehyde; O-Acetyl-L-serine; Dihydroxyacetone; Ethanol; D-Glyceraldehyde; Hydrogen sulfide; Hypoxanthine; Methanol; Quinate; Urea CH4N2O.
Boundary reactions, extracellular space, leaves the system: 4-Amino-4-deoxy-L-arabinose modified core oligosaccharide lipid A; Core oligosaccharide lipid A; Core oligosaccharide lipid A diphosphate; (enterobacterial common antigen)x4 core oligosaccharide lipid A; Phosphoethanolamine KDO(2)-lipid (A); Enterochelin; Fe-enterobactin; KDO(2)-lipid IV(A); KDO(2)-lipid (A); Cold adapted KDO(2)-lipid (A).
Boundary reactions, periplasm, leaves the system: 1,5-Diaminopentane; 3-Hydroxypropanoate; 4-Aminobutanoate; 5-Dehydro-D-gluconate; 5-Methylthio-D-ribose; L-alanine-D-glutamate-meso-2,6-diaminoheptanedioate; L-alanine-D-glutamate-meso-2,6-diaminoheptanedioate-D-alanine; Acetate; Adenine; Adenosine; Agmatine; 2-Oxoglutarate; ala-D; ala-L; D-Alanyl-D-alanine; Allantoin; N-Acetyl-D-glucosamine(anhydrous)N-Acetylmuramic acid; arg-L; asn-L; asp-L; Cys Gly C5H10N2O3S; Citrate; cys-L; Cytidine; Ethanolamine; Formate; Sn-Glycero-3-phosphoethanolamine; Glycerophosphoglycerol; D-Gluconate; glu-L; Glycine; Glycerol; (R)-Glycerate; Glycerol 3-phosphate; Glycolate C2H3O3; Reduced glutathione; Guanine; his-L; hom-L; Hexanoate (n-C6:0); idon-L; ile-L; Indole; Inosine; lac-D; lac-L; leu-L; lys-L; mal-L; Ornithine; phe-L; Protoheme C34H30FeN4O4; pro-L; Putrescine; Pyruvate; ser-L; Spermidine; Succinate; thr-L; Thymine C5H6N2O2; Thymidine C10H14N2O5; trp-L; tyr-L; Uracil; Uridine; val-L; Xanthine; Xanthosine.
Boundary reactions, periplasm, enters the system: Calcium; Chloride; CO2; Co2+; Copper; Fe2+; glc-D; H+; H2O; Potassium; Magnesium; Manganese; Molybdate; Ammonium; Nickel; O2; Phosphate; Sulfate; Zinc.